Lactobacillus rhamnosus strain Lrh3 (Tjmoutinho/Lactobacillus): Retinol metabolism
Organism: Lacticaseibacillus rhamnosus
4 reactions and 3 genes.
The model file names no subsystems; reactions are grouped by the subsystem or pathway that their identifiers have in BiGG, VMH, KEGG or MetaCyc, so a group may be only a fragment of its pathway.

- Palmitoyl-CoA + Retinol <=> CoA + Retinol palmitate in the cytosol. Palmitoyl-CoA:retinol O-acyltransferase (EC 2.3.1.76), encoded by 47715_._157_._peg_._554.
- Retinol + Acyl-CoA <=> CoA + H+ + Retinyl ester in the cytosol. Acyl-CoA:retinol O-acyltransferase (EC 2.3.1.76), encoded by 47715_._157_._peg_._554.
- NAD + Retinol <=> NADH + H+ + Retinal in the cytosol. Retinol:NAD+ oxidoreductase (EC 1.1.1.1, 1.1.1.105), encoded by 47715_._157_._peg_._3001 or 47715_._157_._peg_._3063.
- Palmitoyl-CoA + 11-cis-Retinol <=> CoA + 11-cis-Retinyl palmitate in the cytosol. Palmitoyl-CoA:retinol O-acyltransferase (EC 2.3.1.76), encoded by 47715_._157_._peg_._554.